Cardiolipin Biosynthesis CL(22:5(7Z,10Z,13Z,16Z,19Z)/22:6(4Z,7Z,10Z,13Z,16Z,19Z)/18:2(9Z,12Z)/22:6(4Z,7Z,10Z,13Z,16Z,19Z)) (SMP0287782)

Organism: Homo sapiens
Category: Metabolite Pathway / Metabolic

Description
Cardiolipin (CL) is an important component of the inner mitochondrial membrane where it constitutes about 20% of the total lipid composition. It is essential for the optimal function of numerous enzymes that are involved in mitochondrial energy metabolism (Wikipedia). Cardiolipin biosynthesis occurs mainly in the mitochondria, but there also exists an alternative synthesis route for CDP-diacylglycerol that takes place in the endoplasmic reticulum. This second route may supplement this pathway. All membrane-localized enzymes are coloured dark green in the image. First, dihydroxyacetone phosphate (or glycerone phosphate) from glycolysis is used by the cytosolic enzyme glycerol-3-phosphate dehydrogenase [NAD(+)] to synthesize sn-glycerol 3-phosphate. Second, the mitochondrial outer membrane enzyme glycerol-3-phosphate acyltransferase esterifies an acyl-group to the sn-1 position of sn-glycerol 3-phosphate to form 1-acyl-sn-glycerol 3-phosphate (lysophosphatidic acid or LPA). Third, the enzyme 1-acyl-sn-glycerol-3-phosphate acyltransferase converts LPA into phosphatidic acid (PA or 1,2-diacyl-sn-glycerol 3-phosphate) by esterifying an acyl-group to the sn-2 position of the glycerol backbone. PA is then transferred to the inner mitochondrial membrane to continue cardiolipin synthesis. Fourth, magnesium-dependent phosphatidate cytidylyltransferase catalyzes the conversion of PA into CDP-diacylglycerol. Fifth, CDP-diacylglycerol--glycerol-3-phosphate 3-phosphatidyltransferase synthesizes phosphatidylglycerophosphate (PGP). Sixth, phosphatidylglycerophosphatase and protein-tyrosine phosphatase dephosphorylates PGP to form phosphatidylglycerol (PG). Last, cardiolipin synthase catalyzes the synthesis of cardiolipin by transferring a phosphatidyl group from a second CDP-diacylglycerol to PG. It requires a divalent metal cation cofactor.

Reactions among these elements
1. Dihydroxyacetone phosphate + NADH => Glycerol 3-phosphate + NAD; catalysed by Glycerol-3-phosphate dehydrogenase [NAD(+)], cytoplasmic (GPD1)
2. Clupanodonoyl-CoA + Glycerol 3-phosphate => Coenzyme A + LysoPA(22:5(7Z,10Z,13Z,16Z,19Z)/0:0); catalysed by Glycerol-3-phosphate acyltransferase (GPAM)
3. LysoPA(22:5(7Z,10Z,13Z,16Z,19Z)/0:0) + Docosahexaenoyl-CoA => PA(22:5(7Z,10Z,13Z,16Z,19Z)/22:6(4Z,7Z,10Z,13Z,16Z,19Z)) + Coenzyme A; catalysed by 1-Acyl-sn-glycerol-3-phosphate acyltransferase epsilon (AGPAT5)
4. Cytidine triphosphate + PA(22:5(7Z,10Z,13Z,16Z,19Z)/22:6(4Z,7Z,10Z,13Z,16Z,19Z)) => Pyrophosphate + CDP-DG(22:5(7Z,10Z,13Z,16Z,19Z)/22:6(4Z,7Z,10Z,13Z,16Z,19Z)); catalysed by Phosphatidate cytidylyltransferase 2 (CDS2)
5. CDP-DG(22:5(7Z,10Z,13Z,16Z,19Z)/22:6(4Z,7Z,10Z,13Z,16Z,19Z)) + Glycerol 3-phosphate => PGP(22:5(7Z,10Z,13Z,16Z,19Z)/22:6(4Z,7Z,10Z,13Z,16Z,19Z)) + Cytidine monophosphate; catalysed by CDP-diacylglycerol--glycerol-3-phosphate 3-phosphatidyltransferase, mitochondrial (PGS1)

Proteins
Glycerol-3-phosphate dehydrogenase [NAD(+)], cytoplasmic (GPD1, P21695); 1-Acyl-sn-glycerol-3-phosphate acyltransferase epsilon (AGPAT5, Q9NUQ2); Phosphatidate cytidylyltransferase 2 (CDS2, O95674); CDP-diacylglycerol--glycerol-3-phosphate 3-phosphatidyltransferase, mitochondrial (PGS1, Q32NB8); Phosphatidylglycerophosphatase and protein-tyrosine phosphatase 1 (PTPMT1, Q8WUK0); Cardiolipin synthase (CRLS1, Q9UJA2); Glycerol-3-phosphate acyltransferase

Genes in the diagram
GPAM

Metabolites
CDP-DG(18:2(9Z,12Z)/22:6(4Z,7Z,10Z,13Z,16Z,19Z)); CDP-DG(22:5(7Z,10Z,13Z,16Z,19Z)/22:6(4Z,7Z,10Z,13Z,16Z,19Z)); Clupanodonoyl-CoA; Coenzyme A; Cytidine monophosphate; Cytidine triphosphate; Dihydroxyacetone phosphate; Docosahexaenoyl-CoA; Glycerol 3-phosphate; Hydrogen Ion; LysoPA(22:5(7Z,10Z,13Z,16Z,19Z)/0:0); NAD; NADH; PA(22:5(7Z,10Z,13Z,16Z,19Z)/22:6(4Z,7Z,10Z,13Z,16Z,19Z)); PG(16:0/16:0); PGP(22:5(7Z,10Z,13Z,16Z,19Z)/22:6(4Z,7Z,10Z,13Z,16Z,19Z)); Phosphate; Pyrophosphate; Water

References
PMID 16678169, PMID 21173190, PMID 22409430, PMID 18238778, PMID 16460752, PMID 24549054, PMID 7772607, PMID 14702039, PMID 17974005